One subsystem of Aliivibrio_sp_A16_bc60_testmultiplegenomes (TheMEMOLab/SalmonMicrobialGenomeAtlas_SMGA), a genome-scale metabolic model of an organism or community that the file does not name: 12 reactions and 9 genes.
The model file names no subsystems; reactions are grouped by the subsystem or pathway that their identifiers have in BiGG, VMH, KEGG or MetaCyc, so a group may be only a fragment of its pathway.

1. Pantoate NADP plus 2 oxidoreductase, EC 1.1.1.169
   NADP+ + pant_R ⇌ H+ + NADPH + 2-Dehydropantoate  (cytosol)
   Genes: Aliivibrio_sp._A16_bc60__testmultiplegenomes.RAST.CDS.1340

2. 5 10 Methylenetetrahydrofolate 3 methyl 2 oxobutanoate hydroxymethyltransferase, EC 2.1.2.11
   H2O + 5,10-Methylenetetrahydrofolate + 3-Methyl-2-oxobutanoate ⇌ 5,6,7,8-Tetrahydrofolate + 2-Dehydropantoate  (cytosol)
   Genes: Aliivibrio_sp._A16_bc60__testmultiplegenomes.RAST.CDS.1024

3. ATP pantothenate 4 phosphotransferase, EC 2.7.1.33, 2.7.1.34
   ATP + Pantetheine → H+ + ADP + Pantetheine 4'-phosphate  (cytosol)
   Genes: Aliivibrio_sp._A16_bc60__testmultiplegenomes.RAST.CDS.469

4. ATP pantetheine 4 phosphate adenylyltransferase, EC 2.7.7.3
   ATP + Pantetheine 4'-phosphate → Diphosphate + Dephospho-CoA  (cytosol)
   Genes: Aliivibrio_sp._A16_bc60__testmultiplegenomes.RAST.CDS.737

5. ATP dephospho CoA 3 phosphotransferase, EC 2.7.1.24
   ATP + Dephospho-CoA → H+ + ADP + CoA  (cytosol)
   Genes: Aliivibrio_sp._A16_bc60__testmultiplegenomes.RAST.CDS.1005

6. 2 3 Dihydroxy 3 methylbutanoate NADP plus oxidoreductase isomerizing, EC 1.1.1.86
   H+ + NADPH + alac_S ⇌ NADP+ + (R)-2,3-Dihydroxy-3-methylbutanoate  (cytosol)
   Genes: Aliivibrio_sp._A16_bc60__testmultiplegenomes.RAST.CDS.570

7. 2 3 Dihydroxy 3 methylbutanoate hydro lyase, EC 4.2.1.9
   (R)-2,3-Dihydroxy-3-methylbutanoate → H2O + 3-Methyl-2-oxobutanoate  (cytosol)
   Genes: Aliivibrio_sp._A16_bc60__testmultiplegenomes.RAST.CDS.599

8. CoA apo acyl carrier protein pantetheinephosphotransferase, EC 2.7.8.-, 2.7.8.7
   CoA + Apoprotein ⇌ Adenosine 3',5'-bisphosphate + ACP  (cytosol)
   Genes: Aliivibrio_sp._A16_bc60__testmultiplegenomes.RAST.CDS.102

9. ATP pantothenate 4 phosphotransferase, EC 2.7.1.33
   ATP + pnto_R → H+ + ADP + D-4'-Phosphopantothenate  (cytosol)
   Genes: Aliivibrio_sp._A16_bc60__testmultiplegenomes.RAST.CDS.469

10. 4 Phosphopantothenate L cysteine ligase, EC 6.3.2.5
   CTP + L-Cysteine + D-4'-Phosphopantothenate → 2 H+ + Diphosphate + CMP + N-((R)-4-Phosphopantothenoyl)-L-cysteine  (cytosol)
   Genes: Aliivibrio_sp._A16_bc60__testmultiplegenomes.RAST.CDS.728

11. N R 4 Phosphopantothenoyl L cysteine carboxy lyase, EC 4.1.1.36
   H+ + N-((R)-4-Phosphopantothenoyl)-L-cysteine → CO2 + Pantetheine 4'-phosphate  (cytosol)
   Genes: Aliivibrio_sp._A16_bc60__testmultiplegenomes.RAST.CDS.728

12. 4 Phosphopantothenate L cysteine ligase, EC 6.3.2.5, 6.3.2.51
   ATP + L-Cysteine + D-4'-Phosphopantothenate → 2 H+ + Diphosphate + AMP + N-((R)-4-Phosphopantothenoyl)-L-cysteine  (cytosol)
   Genes: Aliivibrio_sp._A16_bc60__testmultiplegenomes.RAST.CDS.728

Genes: Aliivibrio_sp._A16_bc60__testmultiplegenomes.RAST.CDS.1005, Aliivibrio_sp._A16_bc60__testmultiplegenomes.RAST.CDS.599, Aliivibrio_sp._A16_bc60__testmultiplegenomes.RAST.CDS.1024, Aliivibrio_sp._A16_bc60__testmultiplegenomes.RAST.CDS.1340, Aliivibrio_sp._A16_bc60__testmultiplegenomes.RAST.CDS.469, Aliivibrio_sp._A16_bc60__testmultiplegenomes.RAST.CDS.737, Aliivibrio_sp._A16_bc60__testmultiplegenomes.RAST.CDS.570, Aliivibrio_sp._A16_bc60__testmultiplegenomes.RAST.CDS.728, Aliivibrio_sp._A16_bc60__testmultiplegenomes.RAST.CDS.102

Subsystem: Pantothenate and CoA biosynthesis